# Efferocytosis - Brucella sp. JSBI001
KEGG pathway bruc04148
Organism: Brucella sp. JSBI001 (Prokaryotes > Bacteria > Alphaproteobacteria > Brucella)
The steps and any description are KEGG's general ones. This genome's genes are matched to them by orthology.
Only part of this genome's gene assignments is listed here.
Class: Cellular Processes > Transport and catabolism

Genes:
* petA (LJ361_18195): ubiquinol-cytochrome c reductase iron-sulfur subunit [K00411; EC 7.1.1.8]
* rocF (LJ361_18915): arginase [K01476; EC 3.5.3.1]
* odc2 (LJ361_12235): ornithine decarboxylase [K01581; EC 4.1.1.17]
